One subsystem of GCA_000012845.1 (dienerlab/2026_strain_course), a genome-scale metabolic model of an organism or community that the file does not name: 29 reactions and 9 genes.

reaction | equation | compartment | EC | gene rule | PMID
(S)-malate:NAD+ oxidoreductase | NAD + L-Malate <-> H+ + NADH + Oxaloacetate | cytosol | 1.1.1.37 | CP000140_1_388 | -
acetyl-CoA:oxaloacetate C-acetyltransferase (thioester-hydrolysing) | H2O + Acetyl-CoA + Oxaloacetate -> H+ + CoA + Citrate | cytosol | 2.3.3.3, 2.3.3.16, 2.3.3.1 | - | -
citrate hydroxymutase | Citrate <-> Isocitrate | cytosol | 4.2.1.3 | CP000140_1_1092 | -
Isocitrate:NADP+ oxidoreductase (decarboxylating) | NADP + Isocitrate -> CO2 + NADPH + 2-Oxoglutarate | cytosol | 1.1.1.42 | CP000140_1_1093 | -
2-Oxoglutarate carboxy-lyase | H+ + 2-Oxoglutarate -> CO2 + 4-Oxobutanoate | cytosol | 4.1.1.71 | CP000140_1_1152 | -
Succinate-semialdehyde:NADP+ oxidoreductase | H2O + NADP + 4-Oxobutanoate -> 2 H+ + NADPH + Succinate | cytosol | 1.2.1.16 | CP000140_1_2118 | -
fumarate reductase complex (i.e. FRD, involved in anaerobic respiration, repressed in aerobic respiration) | Succinate + Ubiquinone-8 -> Fumarate + Ubiquinol-8 | cytosol | 1.3.5.1 | CP000140_1_3053 | -
(S)-malate hydro-lyase (fumarate-forming) | L-Malate <-> H2O + Fumarate | cytosol | 4.2.1.2 | CP000140_1_1681 or CP000140_1_2787 or CP000140_1_592 | -
fumarate reductase | Fumarate + Menaquinol 8 -> Succinate + Menaquinone 8 | cytosol | 1.3.5.1 | CP000140_1_3053 | -
Succinic dehydrogenase | Succinate + Ubiquinone-6 -> Fumarate + Ubiquinol-6 | cytosol | 1.3.5.1 | CP000140_1_3053 | -
fumarate reductase | Fumarate + 2-Demethylmenaquinol 8 -> Succinate + 2-Demethylmenaquinone 8 | cytosol | 1.3.5.1 | CP000140_1_3053 | -
succinate dehydrogenase (menaquinol 7:0 proton) | Fumarate [cytosol] + mql7 [extracellular space] <-> Succinate [cytosol] + Menaquinone 7 [extracellular space] | several | 1.3.5.1 | CP000140_1_3053 | -
fumarate reductase | Fumarate + Menaquinol6 -> Succinate + Menaquinone6 | cytosol | 1.3.5.1 | CP000140_1_3053 | -
succinate dehydrogenase (methylmenaquinol 7: 0proton) | Fumarate [cytosol] + methymenaquinol 7 [extracellular space] -> Succinate [cytosol] + methylmenaquinone 7 [extracellular space] | several | 1.3.5.1 | CP000140_1_3053 | -
menaquinone biosynthesis protein-related | H+ + 2-Oxoglutarate + Isochorismate -> CO2 + Pyruvate + SHCHC | cytosol | 2.2.1.9 | CP000140_1_1152 | -
Isocitrate:NADP+ oxidoreductase (decarboxylating) | NADP + Isocitrate <-> H+ + NADPH + Oxalosuccinate | cytosol | 1.1.1.42 | CP000140_1_1093 | -
oxalosuccinate carboxy-lyase (2-oxoglutarate-forming) | H+ + Oxalosuccinate -> CO2 + 2-Oxoglutarate | cytosol | 1.1.1.42 | CP000140_1_1093 | -
Isocitrate:NADP+ oxidoreductase | NADP + D-threo-Isocitric acid <-> H+ + NADPH + Oxalosuccinate | cytosol | 1.1.1.42 | CP000140_1_1093 | -
Isocitrate:NADP+ oxidoreductase | NADP + D-erythro-Isocitric acid <-> H+ + NADPH + Oxalosuccinate | cytosol | 1.1.1.42 | CP000140_1_1093 | -
isocitrate hydro-lyase (cis-aconitate-forming) | Isocitrate <-> H2O + cis-Aconitate | cytosol | 4.2.1.3 | CP000140_1_1092 | -
citrate hydro-lyase (cis-aconitate-forming) | Citrate <-> H2O + cis-Aconitate | cytosol | 4.2.1.3 | CP000140_1_1092 | -
isocitrate hydro-lyase (cis-aconitate-forming) | D-threo-Isocitric acid <-> H2O + cis-Aconitate | cytosol | 4.2.1.3 | CP000140_1_1092 | -
isocitrate hydro-lyase (cis-aconitate-forming) | D-erythro-Isocitric acid <-> H2O + cis-Aconitate | cytosol | 4.2.1.3 | CP000140_1_1092 | -
citrate hydroxymutase | Citrate <-> D-threo-Isocitric acid | cytosol | 4.2.1.3 | CP000140_1_1092 | -
Isocitrate:NADP+ oxidoreductase (decarboxylating) | NADP + D-threo-Isocitric acid -> CO2 + NADPH + 2-Oxoglutarate | cytosol | 1.1.1.42 | CP000140_1_1093 | -
citrate hydroxymutase | Citrate <-> D-erythro-Isocitric acid | cytosol | 4.2.1.3 | CP000140_1_1092 | -
Isocitrate:NADP+ oxidoreductase (decarboxylating) | NADP + D-erythro-Isocitric acid -> CO2 + NADPH + 2-Oxoglutarate | cytosol | 1.1.1.42 | CP000140_1_1093 | -
alpha-ketoglutarate decarboxylase | CO2 + Succinatesemialdehyde-thiamindiphosphateanion -> H+ + TPP + 2-Oxoglutarate | cytosol | 4.1.1.71 | CP000140_1_1152 | -
3-(3,5-Diiodo-4-hydroxyphenyl)lactate:NAD+ oxidoreductase | NAD + 3-(3,5-Diiodo-4-hydroxyphenyl)lactate <-> H+ + NADH + 3,5-Diiodo-4-hydroxyphenylpyruvate | cytosol | 1.1.1.37 | CP000140_1_388 | -

Genes: CP000140_1_1093, CP000140_1_1152, CP000140_1_388, CP000140_1_2118, CP000140_1_1681, CP000140_1_2787, CP000140_1_592, CP000140_1_1092, CP000140_1_3053

Subsystem: TCA cycle IV (2-oxoglutarate decarboxylase)